NT5032 (franciscozorrilla/melanie_screen_GEMs): Aromatic Compounds Degradation, B Ketoadipate pathway
Organism: an organism or community that the file does not name
6 reactions and 1 gene.
The model file names no subsystems; reactions are grouped by the subsystem or pathway that their identifiers have in BiGG, VMH, KEGG or MetaCyc, so a group may be only a fragment of its pathway.

1. Dehydroshikimate dehydratase (DHSKDH), EC 4.2.1.118
   3-Dehydroshikimate => H2O + 3,4-Dihydroxybenzoate  (cytosol)

2. Protocatechuate 3 4 dioxygenase (PCADYOX), EC 1.13.11.3
   O2 + 3,4-Dihydroxybenzoate => 2 H+ + Cis,cis-Butadiene-1,2,4-tricarboxylate  (cytosol)

3. MUCCY kt (MUCCY_kt), EC 5.5.1.2
   H+ + Cis,cis-Butadiene-1,2,4-tricarboxylate => 4-Carboxymuconolactone  (cytosol)

4. 4CMLCL kt (4CMLCL_kt), EC 4.1.1.44
   H+ + 4-Carboxymuconolactone => CO2 + 5-Oxo-4,5-dihydrofuran-2-acetate  (cytosol)

5. 3-oxoadipate enol-lactone hydrolase (OXOAEL), EC 3.1.1.24
   H2O + 5-Oxo-4,5-dihydrofuran-2-acetate => H+ + 3-Oxoadipate  (cytosol)
   Genes: NZ_CP075979_1_448

6. 3-oxoadipate CoA-transferase (3OADPCOAT), EC 2.8.3.6
   Succinyl-CoA + 3-Oxoadipate => 3-Oxoadipyl-CoA + Succinate  (cytosol)